Cardiolipin Biosynthesis CL(22:5(7Z,10Z,13Z,16Z,19Z)/16:0/22:5(7Z,10Z,13Z,16Z,19Z)/18:1(9Z)) (SMP0072462, PW073478)

Organism: Mus musculus
Category: Metabolic

Summary:
Cardiolipin (CL) is an important component of the inner mitochondrial membrane where it constitutes about 20% of the total lipid composition. It is essential for the optimal function of numerous enzymes that are involved in mitochondrial energy metabolism (Wikipedia). Cardiolipin biosynthesis occurs mainly in the mitochondria, but there also exists an alternative synthesis route for CDP-diacylglycerol that takes place in the endoplasmic reticulum. This second route may supplement this pathway. All membrane-localized enzymes are coloured dark green in the image. First, dihydroxyacetone phosphate (or glycerone phosphate) from glycolysis is used by the cytosolic enzyme glycerol-3-phosphate dehydrogenase [NAD(+)] to synthesize sn-glycerol 3-phosphate. Second, the mitochondrial outer membrane enzyme glycerol-3-phosphate acyltransferase esterifies an acyl-group to the sn-1 position of sn-glycerol 3-phosphate to form 1-acyl-sn-glycerol 3-phosphate (lysophosphatidic acid or LPA). Third, the enzyme 1-acyl-sn-glycerol-3-phosphate acyltransferase converts LPA into phosphatidic acid (PA or 1,2-diacyl-sn-glycerol 3-phosphate) by esterifying an acyl-group to the sn-2 position of the glycerol backbone. PA is then transferred to the inner mitochondrial membrane to continue cardiolipin synthesis. Fourth, magnesium-dependent phosphatidate cytidylyltransferase catalyzes the conversion of PA into CDP-diacylglycerol. Fifth, CDP-diacylglycerol--glycerol-3-phosphate 3-phosphatidyltransferase synthesizes phosphatidylglycerophosphate (PGP). Sixth, phosphatidylglycerophosphatase and protein-tyrosine phosphatase dephosphorylates PGP to form phosphatidylglycerol (PG). Last, cardiolipin synthase catalyzes the synthesis of cardiolipin by transferring a phosphatidyl group from a second CDP-diacylglycerol to PG. It requires a divalent metal cation cofactor.

Steps:
1. NADH + Dihydroxyacetone phosphate + Hydrogen Ion => NAD + Glycerol 3-phosphate; catalyst: Glycerol-3-phosphate dehydrogenase [NAD(+)], cytoplasmic (Gpd1)
2. Clupanodonoyl-CoA + Glycerol 3-phosphate => Coenzyme A + LPA(22:5(7Z,10Z,13Z,16Z,19Z)/0:0); catalyst: Glycerol-3-phosphate acyltransferase 1, mitochondrial (Gpam)
3. Palmityl-CoA + LPA(22:5(7Z,10Z,13Z,16Z,19Z)/0:0) => Coenzyme A + PA(22:5(7Z,10Z,13Z,16Z,19Z)/16:0); catalyst: 1-acyl-sn-glycerol-3-phosphate acyltransferase epsilon (Agpat5)
4. Transport: PA(22:5(7Z,10Z,13Z,16Z,19Z)/16:0) [Mitochondrial Outer Membrane] => PA(22:5(7Z,10Z,13Z,16Z,19Z)/16:0) [Mitochondrial Inner Membrane]
5. Cytidine triphosphate + PA(22:5(7Z,10Z,13Z,16Z,19Z)/16:0) => Pyrophosphate + CDP-DG(22:5(7Z,10Z,13Z,16Z,19Z)/16:0); catalyst: Phosphatidate cytidylyltransferase 2 (Cds2); EC 2.7.7.41
6. Glycerol 3-phosphate + CDP-DG(22:5(7Z,10Z,13Z,16Z,19Z)/16:0) => Cytidine monophosphate + PGP(22:5(7Z,10Z,13Z,16Z,19Z)/16:0); catalyst: CDP-diacylglycerol--glycerol-3-phosphate 3-phosphatidyltransferase, mitochondrial (Pgs1); EC 2.7.8.5
7. PGP(22:5(7Z,10Z,13Z,16Z,19Z)/16:0) + Water => PG(22:5(7Z,10Z,13Z,16Z,19Z)/16:0) + Phosphate; catalyst: Phosphatidylglycerophosphatase and protein-tyrosine phosphatase 1 (Ptpmt1)
8. PG(22:5(7Z,10Z,13Z,16Z,19Z)/16:0) + CDP-DG(22:5(7Z,10Z,13Z,16Z,19Z)/18:1(9Z)) => Cytidine monophosphate + CL(22:5(7Z,10Z,13Z,16Z,19Z)/16:0/22:5(7Z,10Z,13Z,16Z,19Z)/18:1(9Z)); catalyst: Cardiolipin synthase (CMP-forming) (Crls1)

Linked pathways:
Glycolysis via Dihydroxyacetone phosphate

Proteins:
Glycerol-3-phosphate acyltransferase 1, mitochondrial (Gpam, Q61586); Phosphatidylglycerophosphatase and protein-tyrosine phosphatase 1 (Ptpmt1, Q66GT5); CDP-diacylglycerol--glycerol-3-phosphate 3-phosphatidyltransferase, mitochondrial (Pgs1, Q8BHF7); Phosphatidate cytidylyltransferase 2 (Cds2, Q99L43); 1-acyl-sn-glycerol-3-phosphate acyltransferase epsilon (Agpat5, Q9D1E8); Cardiolipin synthase (CMP-forming) (Crls1, Q80ZM8); Glycerol-3-phosphate dehydrogenase [NAD(+)], cytoplasmic (Gpd1, P13707)

Metabolites:
CDP-DG(22:5(7Z,10Z,13Z,16Z,19Z)/16:0); CDP-DG(22:5(7Z,10Z,13Z,16Z,19Z)/18:1(9Z)); CL(22:5(7Z,10Z,13Z,16Z,19Z)/16:0/22:5(7Z,10Z,13Z,16Z,19Z)/18:1(9Z)); Clupanodonoyl-CoA; Coenzyme A; Cytidine monophosphate; Cytidine triphosphate; Dihydroxyacetone phosphate; Glycerol 3-phosphate; Hydrogen Ion; LPA(22:5(7Z,10Z,13Z,16Z,19Z)/0:0); NAD; NADH; PA(22:5(7Z,10Z,13Z,16Z,19Z)/16:0); PG(22:5(7Z,10Z,13Z,16Z,19Z)/16:0); PGP(22:5(7Z,10Z,13Z,16Z,19Z)/16:0); Palmityl-CoA; Phosphate; Pyrophosphate; Water